Purine metabolism in Marinomonas mediterranea (strain ATCC 700492 / JCM 21426 / NBRC 103028 / MMB-1)
Subsystem of Path2Models BMID000000140467, a genome-scale metabolic model of Marinomonas mediterranea (strain ATCC 700492 / JCM 21426 / NBRC 103028 / MMB-1). It holds 103 reactions and 121 genes.
The model assigns no subsystems; reactions are grouped by the KEGG pathway of their KEGG reaction, so a group may be only a fragment of its pathway. Arrows are two-way because the pipeline did not curate directions.

1. ATP:pyruvate 2-O-phosphotransferase, EC 2.7.1.40
   pyruvate + ATP <=> H(+) + ADP + phosphoenolpyruvate  (intracellular)
   Genes: Marme_3418 or Marme_1222 or Marme_3167 or MetaCyc_GCPW_3505_MONOMER

2. GTP:pyruvate 2-O-phosphotransferase, EC 2.7.1.40
   H(+) + pyruvate + GTP <=> H(+) + GDP(2-) + phosphoenolpyruvate  (intracellular)
   Genes: Marme_3418 or Marme_1222

3. 2'-Deoxyguanosine 5'-diphosphate:oxidized-thioredoxin 2'-oxidoreductase, EC 1.17.4.1
   thioredoxin + GDP(2-) <=> thioredoxin disulfide + H2O + dGDP  (intracellular)
   Genes: Marme_3110 or Marme_3111 or MetaCyc_GCPW_3192_MONOMER

4. ATP:dGMP phosphotransferase, EC 2.7.4.12, 2.7.4.8
   dGDP + ADP <=> ATP + dGMP(2-)  (intracellular)
   Genes: Marme_4126

5. 2'-Deoxyguanosine 5'-monophosphate phosphohydrolase, EC 3.1.3.2, 3.1.3.31, 3.1.3.5, 3.1.3.6, 3.6.1.11
   H2O + dGMP(2-) <=> 2'-deoxyguanosine + phosphate  (intracellular)
   Genes: Marme_1180 or Marme_2810 or Marme_4050

6. dGTP triphosphohydrolase, EC 3.1.5.1
   H2O + dGTP(3-) <=> H(+) + triphosphate(4-) + 2'-deoxyguanosine  (intracellular)
   Genes: Marme_2127 or Marme_3082 or MetaCyc_GCPW_2181_MONOMER

7. ATP:deoxyguanosine 5'-phosphotransferase, EC 2.7.1.113, 2.7.1.74
   H(+) + dGMP(2-) + ADP <=> ATP + 2'-deoxyguanosine  (intracellular)
   Genes: Marme_1180 or Marme_2810 or Marme_4050

8. Deoxyguanosine:orthophosphate ribosyltransferase, EC 2.4.2.1, 2.4.2.4
   guanine + 2-deoxy-alpha-D-ribose 1-phosphate(2-) <=> 2'-deoxyguanosine + phosphate  (intracellular)

9. 2'-Deoxyguanosine 5'-triphosphate diphosphohydrolase, EC 3.5.4.25, 3.6.1.-, 3.6.1.19, 3.6.1.23, 3.6.1.55, 3.6.1.56
   H2O + dGTP(3-) <=> H(+) + diphosphate(3-) + dGMP(2-)  (intracellular)
   Genes: Marme_4031

10. 5-phosphoribosylamine:diphosphate phospho-alpha-D-ribosyltransferase (glutamate-amidating), EC 2.4.2.14
   H2O + L-glutamine zwitterion + 5-phosphoribosyl diphosphate <=> diphosphate(3-) + 5-phosphonato-D-ribosylaminium(1-) + L-glutamate  (intracellular)
   Genes: Marme_2079 or MetaCyc_GCPW_2132_MONOMER

11. Xanthosine-5'-phosphate:L-glutamine amido-ligase (AMP-forming), EC 6.3.4.1, 6.3.5.2
   H2O + 5'-xanthylate(2-) + ATP + L-glutamine zwitterion <=> 2 H(+) + diphosphate(3-) + GMP(3-) + AMP + L-glutamate  (intracellular)
   Genes: Marme_0324 or MetaCyc_GCPW_1940_MONOMER or MetaCyc_GCPW_2401_MONOMER or MetaCyc_GCPW_2507_MONOMER or MetaCyc_GCPW_3879_MONOMER or MetaCyc_GCPW_331_MONOMER

12. 5'-Phosphoribosylformylglycinamide:L-glutamine amido-ligase (ADP-forming), EC 6.3.5.3
   H2O + ATP + L-glutamine zwitterion + N(2)-formyl-N(1)-(5-phospho-D-ribosyl)glycinamide(2-) <=> H(+) + 2-(Formamido)-N1-(5-prime-phosphoribosyl)acetamidine + ADP + L-glutamate + phosphate  (intracellular)
   Genes: Marme_3593 or MetaCyc_GCPW_3685_MONOMER

13. 2-(Formamido)-N1-(5-phosphoribosyl)acetamidine cyclo-ligase (ADP-forming), EC 6.3.3.1
   H(+) + ATP + 2-(Formamido)-N1-(5-prime-phosphoribosyl)acetamidine <=> H(+) + 5-amino-1-(5-phosphonato-D-ribosyl)imidazol-3-ium + ADP + phosphate  (intracellular)
   Genes: Marme_1505 or MetaCyc_GCPW_1537_MONOMER

14. 5-amino-1-(5-phospho-D-ribosyl)imidazole:carbon-dioxide ligase (ADP-forming), EC 6.3.4.18
   2 H(+) + 5-carboxylatoamino-1-(5-O-phosphonato-D-ribosyl)imidazole(3-) + ADP + phosphate <=> ATP + 5-amino-1-(5-phosphonato-D-ribosyl)imidazol-3-ium + bicarbonate  (intracellular)
   Genes: Marme_0792 or MetaCyc_GCPW_816_MONOMER

15. 1-(5-phospho-D-ribosyl)-5-amino-4-imidazolecarboxylate carboxy-lyase, EC 4.1.1.21
   2 H(+) + 5-amino-1-(5-phosphonato-D-ribosyl)imidazole-4-carboxylate <=> CO(2) + 5-amino-1-(5-phosphonato-D-ribosyl)imidazol-3-ium  (intracellular)
   Genes: MetaCyc_GCPW_816_MONOMER or MetaCyc_GCPW_817_MONOMER

16. allantoate amidinohydrolase (decarboxylating), EC 3.5.3.9
   2 H(+) + H2O + allantoate <=> CO(2) + NH4(+) + (S)-2-ureidoglycine  (intracellular)
   Genes: Marme_0155 or MetaCyc_GCPW_155_MONOMER

17. Ureidoglycine aminohydrolase, EC 3.5.3.-, 3.5.3.9
   H2O + (S)-2-ureidoglycine <=> NH4(+) + (-)-ureidoglycolate  (intracellular)

18. Deoxyadenosine aminohydrolase, EC 3.5.4.17, 3.5.4.4
   H(+) + H2O + 2'-deoxyadenosine <=> NH4(+) + 2'-deoxyinosine  (intracellular)
   Genes: Marme_1749 or MetaCyc_GCPW_1799_MONOMER

19. Deoxyinosine:orthophosphate ribosyltransferase, EC 2.4.2.1, 2.4.2.4
   hypoxanthine + 2-deoxy-alpha-D-ribose 1-phosphate(2-) <=> phosphate + 2'-deoxyinosine  (intracellular)

20. Adenosine aminohydrolase, EC 3.5.4.4
   H(+) + H2O + adenosine <=> NH4(+) + inosine  (intracellular)
   Genes: Marme_1749 or MetaCyc_GCPW_1799_MONOMER

21. ATP:inosine 5'-phosphotransferase, EC 2.7.1.73
   H(+) + IMP(2-) + ADP <=> ATP + inosine  (intracellular)
   Genes: Marme_2772 or MetaCyc_GCPW_2839_MONOMER

22. Inosine 5'-monophosphate phosphohydrolase, EC 3.1.3.1, 3.1.3.31, 3.1.3.5
   inosine + phosphate <=> IMP(2-) + H2O  (intracellular)
   Genes: Marme_1180 or Marme_2810 or Marme_4050 or MetaCyc_GCPW_3947_MONOMER

23. IMP:L-aspartate ligase (GDP-forming), EC 6.3.4.4
   H(+) + IMP(2-) + L-aspartate(1-) + GTP <=> 2 H(+) + GDP(2-) + N(6)-(1,2-dicarboxylatoethyl)-AMP(4-) + phosphate  (intracellular)
   Genes: Marme_2542 or MetaCyc_GCPW_2606_MONOMER

24. N6-(1,2-dicarboxyethyl)AMP AMP-lyase (fumarate-forming), EC 4.3.2.2
   AMP + fumarate(2-) <=> N(6)-(1,2-dicarboxylatoethyl)-AMP(4-)  (intracellular)
   Genes: Marme_1335 or MetaCyc_GCPW_1367_MONOMER

25. ATP:GMP phosphotransferase, EC 2.7.4.8
   H(+) + GMP(3-) + ATP <=> GDP(2-) + ADP  (intracellular)
   Genes: Marme_4126 or MetaCyc_GCPW_4229_MONOMER

26. polyribonucleotide:phosphate guanylyltransferase, EC 2.7.7.8
   A 3'-phosphopolynucleotide + phosphate <=> GDP(2-) + A 3'-phosphopolynucleotide  (intracellular)
   Genes: Marme_0983

27. polyribonucleotide:phosphate adenylyltransferase, EC 2.7.7.8
   A 3'-phosphopolynucleotide + phosphate <=> A 3'-phosphopolynucleotide + ADP  (intracellular)
   Genes: Marme_0983

28. ATP:polynucleotide adenylyltransferase, EC 2.7.7.19, 2.7.7.48, 2.7.7.6
   ATP + A 3'-phosphopolynucleotide <=> diphosphate(3-) + A 3'-phosphopolynucleotide  (intracellular)
   Genes: Marme_0231 or Marme_0232 or Marme_0263 or Marme_4127

29. GTP:RNA guanylyltransferase (DNA-directed), EC 2.7.7.48, 2.7.7.6
   A 3'-phosphopolynucleotide + GTP <=> diphosphate(3-) + A 3'-phosphopolynucleotide  (intracellular)
   Genes: Marme_0231 or Marme_0232 or Marme_0263 or Marme_4127

30. Deoxyadenosine 5'-triphosphate:DNA deoxynucleotidyltransferase (DNA-directed), EC 2.7.7.7
   diphosphate(3-) + DNA <=> dATP + DNA  (intracellular)
   Genes: Marme_0002 or Marme_0202 or Marme_1159 or Marme_2291 or Marme_2349 or Marme_2836 or Marme_3047

31. ATP:dADP phosphotransferase, EC 2.7.4.6
   ATP + dADP <=> dATP + ADP  (intracellular)
   Genes: Marme_1222 or Marme_3418 or MetaCyc_GCPW_1253_MONOMER

32. dATP:pyruvate 2-O-phosphotransferase, EC 2.7.1.40
   pyruvate + dATP <=> H(+) + dADP + phosphoenolpyruvate  (intracellular)
   Genes: Marme_3418 or Marme_1222

33. 2'-Deoxyadenosine 5'-diphosphate:oxidized-thioredoxin 2'-oxidoreductase, EC 1.17.4.1
   thioredoxin + ADP <=> thioredoxin disulfide + H2O + dADP  (intracellular)
   Genes: Marme_3110 or Marme_3111 or MetaCyc_GCPW_3193_MONOMER

34. ATP:dAMP phosphotransferase, EC 2.7.4.11, 2.7.4.3
   dADP + ADP <=> ATP + dAMP  (intracellular)
   Genes: Marme_1125

35. 2'-Deoxyadenosine 5'-monophosphate phosphohydrolase, EC 3.1.3.5
   H2O + dAMP <=> 2'-deoxyadenosine + phosphate  (intracellular)
   Genes: Marme_1180 or Marme_2810 or Marme_4050

36. ATP:deoxyadenosine 5'-phosphotransferase, EC 2.7.1.74, 2.7.1.76
   H(+) + dAMP + ADP <=> ATP + 2'-deoxyadenosine  (intracellular)
   Genes: Marme_1180 or Marme_2810 or Marme_4050

37. Deoxyadenosine:orthophosphate ribosyltransferase, EC 2.4.2.1, 2.4.2.4
   adenine + 2-deoxy-alpha-D-ribose 1-phosphate(2-) <=> 2'-deoxyadenosine + phosphate  (intracellular)

38. dGTP:pyruvate 2-O-phosphotransferase, EC 2.7.1.40
   pyruvate + dGTP(3-) <=> H(+) + dGDP + phosphoenolpyruvate  (intracellular)
   Genes: Marme_3418 or Marme_1222

39. ATP:dGDP phosphotransferase, EC 2.7.4.6
   H(+) + ATP + dGDP <=> dGTP(3-) + ADP  (intracellular)
   Genes: Marme_1222 or Marme_3418 or MetaCyc_GCPW_1253_MONOMER

40. Deoxyguanosine 5'-triphosphate:DNA deoxynucleotidyltransferase (DNA-directed), EC 2.7.7.7
   diphosphate(3-) + DNA <=> dGTP(3-) + DNA  (intracellular)
   Genes: Marme_0002 or Marme_0202 or Marme_1159 or Marme_2291 or Marme_2349 or Marme_2836 or Marme_3047

41. AMP:diphosphate phospho-D-ribosyltransferase, EC 2.4.2.7, 2.4.2.8
   adenine + 5-phosphoribosyl diphosphate <=> diphosphate(3-) + AMP  (intracellular)
   Genes: Marme_2168 or MetaCyc_GCPW_2222_MONOMER

42. Xanthosine-5'-phosphate:ammonia ligase (AMP-forming), EC 6.3.4.1, 6.3.5.2
   2 H(+) + diphosphate(3-) + GMP(3-) + AMP <=> NH4(+) + 5'-xanthylate(2-) + ATP  (intracellular)
   Genes: Marme_0324 or MetaCyc_GCPW_331_MONOMER

43. Guanine aminohydrolase, EC 3.5.4.3
   H(+) + H2O + guanine <=> NH4(+) + 9H-xanthine  (intracellular)
   Genes: Marme_2875 or MetaCyc_GCPW_2950_MONOMER

44. Urea amidohydrolase, EC 3.5.1.5
   2 H(+) + urea + H2O <=> CO(2) + 2 NH4(+)  (intracellular)
   Genes: Marme_0122 or Marme_0123 or Marme_0124 or MetaCyc_GCPW_122_MONOMER or MetaCyc_GCPW_123_MONOMER or MetaCyc_GCPW_124_MONOMER

45. 2-oxo-4-hydroxy-4-carboxy-5-ureidoimidazoline decarboxylase, EC 4.1.1.-, 4.1.1.n1
   H(+) + 5-hydroxy-2-oxo-4-ureido-2,5-dihydro-1H-imidazole-5-carboxylate <=> CO(2) + Allantoin  (intracellular)
   Genes: MetaCyc_GCPW_3903_MONOMER

46. (S)(+)-Allantoin racemase, EC 5.1.99.3
   Allantoin <=> Allantoin  (intracellular)
   Genes: Marme_2635

47. Allantoin amidohydrolase, EC 3.5.2.5
   H2O + Allantoin <=> H(+) + allantoate  (intracellular)
   Genes: MetaCyc_GCPW_3509_MONOMER

48. Allantoate amidinohydrolase, EC 3.5.3.4
   H2O + allantoate <=> urea + (-)-ureidoglycolate  (intracellular)

49. ATP:carbamate phosphotransferase, EC 2.7.2.2
   2 H(+) + carbamoyl phosphate(2-) + ADP <=> CO(2) + NH4(+) + ATP  (intracellular)

50. XMP:pyrophosphate phosphoribosyltransferase, EC 2.4.2.22, 2.4.2.8
   9H-xanthine + 5-phosphoribosyl diphosphate <=> diphosphate(3-) + 5'-xanthylate(2-)  (intracellular)
   Genes: Marme_2580 or Marme_3452 or MetaCyc_GCPW_3539_MONOMER

51. IMP:diphosphate phospho-D-ribosyltransferase, EC 2.4.2.8
   hypoxanthine + 5-phosphoribosyl diphosphate <=> diphosphate(3-) + IMP(2-)  (intracellular)
   Genes: Marme_2580

52. IMP:NAD+ oxidoreductase, EC 1.1.1.205
   H(+) + NADH(2-) + 5'-xanthylate(2-) <=> IMP(2-) + H2O + NAD(+)  (intracellular)
   Genes: Marme_0323 or MetaCyc_GCPW_330_MONOMER

53. Inosine 5'-triphosphate pyrophosphohydrolase, EC 3.6.1.-, 3.6.1.19, 3.6.1.8
   H2O + ITP(3-) <=> H(+) + diphosphate(3-) + IMP(2-)  (intracellular)
   Genes: Marme_1123 or Marme_4031

54. IMP 1,2-hydrolase (decyclizing), EC 2.1.2.3, 3.5.4.10
   IMP(2-) + H2O <=> 5-formamido-1-(5-phospho-D-ribosyl)imidazole-4-carboxamide(2-)  (intracellular)
   Genes: Marme_3093 or MetaCyc_GCPW_3175_MONOMER

55. 10-Formyltetrahydrofolate:5'-phosphoribosyl-5-amino-4-imidazolecarboxamide formyltransferase, EC 2.1.2.3
   10-formyltetrahydrofolate(2-) + 5-amino-1-(5-phospho-D-ribosyl)imidazole-4-carboxamide(2-) <=> 5-formamido-1-(5-phospho-D-ribosyl)imidazole-4-carboxamide(2-) + (6S)-5,6,7,8-tetrahydrofolate  (intracellular)
   Genes: Marme_3093 or Marme_1504 or MetaCyc_GCPW_3175_MONOMER

56. 5-formaminoimidazole-4-carboxamide-1-beta-D-ribofuranosyl 5'-monophosphate synthetase, EC 6.3.4.-
   ATP + 5-amino-1-(5-phospho-D-ribosyl)imidazole-4-carboxamide(2-) + formate <=> 5-formamido-1-(5-phospho-D-ribosyl)imidazole-4-carboxamide(2-) + ADP + phosphate  (intracellular)
   Genes: Marme_3093

57. 10-Formyltetrahydrofolate:5'-phosphoribosylglycinamide formyltransferase, EC 2.1.2.2
   H(+) + N(2)-formyl-N(1)-(5-phospho-D-ribosyl)glycinamide(2-) + (6S)-5,6,7,8-tetrahydrofolate <=> 10-formyltetrahydrofolate(2-) + N(1)-(5-phospho-D-ribosyl)glycinamide(1-)  (intracellular)
   Genes: Marme_1504 or Marme_3093 or MetaCyc_GCPW_1536_MONOMER

58. 5-Phospho-D-ribosylamine:glycine ligase (ADP-forming), EC 6.3.4.13
   H(+) + N(1)-(5-phospho-D-ribosyl)glycinamide(1-) + ADP + phosphate <=> glycine + ATP + 5-phosphonato-D-ribosylaminium(1-)  (intracellular)
   Genes: Marme_3094 or MetaCyc_GCPW_3176_MONOMER

59. 5'-Inosinate phosphoribohydrolase, EC 3.2.2.12
   hypoxanthine + D-ribose 5-phosphate <=> IMP(2-) + H2O  (intracellular)
   Genes: Marme_2580

60. GMP:diphosphate 5-phospho-alpha-D-ribosyltransferase, EC 2.4.2.22, 2.4.2.7, 2.4.2.8
   guanine + 5-phosphoribosyl diphosphate <=> diphosphate(3-) + GMP(3-)  (intracellular)
   Genes: Marme_2580 or Marme_3452 or Marme_2168

61. Guanosine 5'-monophosphate phosphohydrolase, EC 3.1.3.1, 3.1.3.2, 3.1.3.25, 3.1.3.31, 3.1.3.5, 3.1.3.6, 3.6.1.11
   guanosine + phosphate <=> GMP(3-) + H2O  (intracellular)
   Genes: Marme_1180 or Marme_2810 or Marme_4050 or MetaCyc_GCPW_3947_MONOMER

62. ATP:guanosine 5'-phosphotransferase, EC 2.7.1.73
   H(+) + GMP(3-) + ADP <=> ATP + guanosine  (intracellular)
   Genes: Marme_2772 or MetaCyc_GCPW_2839_MONOMER

63. guanosine:phosphate alpha-D-ribosyltransferase, EC 2.4.2.1, 2.4.2.15
   guanine + alpha-D-ribose 1-phosphate(2-) <=> guanosine + phosphate  (intracellular)

64. GTP diphosphohydrolase (diphosphate-forming), EC 3.5.4.25, 3.6.1.19, 3.6.1.55, 3.6.1.8, 3.6.1.9
   H2O + GTP <=> H(+) + diphosphate(3-) + GMP(3-)  (intracellular)
   Genes: Marme_1123 or Marme_4031

65. ATP:sulfate adenylyltransferase, EC 2.7.7.4
   H(+) + ATP + sulfate <=> diphosphate(3-) + adenosine 5'-phosphosulfate  (intracellular)
   Genes: Marme_1964 or Marme_1965 or MetaCyc_GCPW_2015_MONOMER or MetaCyc_GCPW_2016_MONOMER

66. ATP:adenylylsulfate 3'-phosphotransferase, EC 2.7.1.25
   H(+) + 3'-phosphoadenosine-5'-phosphosulfate + ADP <=> adenosine 5'-phosphosulfate + ATP  (intracellular)
   Genes: Marme_3340 or Marme_0018 or MetaCyc_GCPW_3427_MONOMER

67. XTP pyrophosphohydrolase, EC 3.6.1.-, 3.6.1.19
   H(+) + diphosphate(3-) + 5'-xanthylate(2-) <=> XTP(3-) + H2O  (intracellular)
   Genes: Marme_4031

68. ATP diphosphohydrolase (diphosphate-forming), EC 3.6.1.8, 6.5.1.1, 6.5.1.3
   H2O + ATP <=> H(+) + diphosphate(3-) + AMP  (intracellular)
   Genes: Marme_1123

69. 2'-Deoxyinosine-5'-triphosphate pyrophosphohydrolase, EC 3.6.1.-, 3.6.1.19
   dITP + H2O <=> H(+) + diphosphate(3-) + dIMP  (intracellular)
   Genes: Marme_4031

70. 1-(5'-Phosphoribosyl)-5-amino-4-imidazolecarboxamide:pyrophosphate phosphoribosyltransferase, EC 2.4.2.7
   5-phosphoribosyl diphosphate + 5-amino-4-imidazolecarboxyamide <=> diphosphate(3-) + 5-amino-1-(5-phospho-D-ribosyl)imidazole-4-carboxamide(2-)  (intracellular)
   Genes: Marme_2168

71. 1-(5'-Phosphoribosyl)-5-amino-4-(N-succinocarboxamide)-imidazole AMP-lyase, EC 4.3.2.2
   (2S)-2-[5-amino-1-(5-O-phosphonato-beta-D-ribosyl)imidazole-4-carboxamido]succinate <=> 5-amino-1-(5-phospho-D-ribosyl)imidazole-4-carboxamide(2-) + fumarate(2-)  (intracellular)
   Genes: Marme_1335 or MetaCyc_GCPW_1367_MONOMER

72. ATP diphosphate-lyase (cyclizing; 3',5'-cyclic-AMP-forming), EC 4.6.1.1
   ATP <=> diphosphate(3-) + 3',5'-cyclic AMP(1-)  (intracellular)
   Genes: MetaCyc_GCPW_903_MONOMER

73. guanosine-3',5'-bis(diphosphate) 3'-diphosphohydrolase, EC 3.1.7.2
   H(+) + guanosine 3',5'-bis(diphosphate) + H2O <=> diphosphate(3-) + GDP(2-)  (intracellular)
   Genes: MetaCyc_GCPW_4231_MONOMER

74. ATP:GDP phosphotransferase, EC 2.7.4.6, 2.7.4.8
   H(+) + GTP + ADP <=> ATP + GDP(2-)  (intracellular)
   Genes: Marme_1222 or Marme_3418 or MetaCyc_GCPW_1253_MONOMER

75. GTP phosphohydrolase, EC 3.6.1.15, 3.6.1.3, 3.6.1.5, 3.6.5.-, 3.6.5.1, 3.6.5.2, 3.6.5.3, 3.6.5.4, 3.6.5.5, 3.6.5.6, 3.6.5.n1
   H(+) + H2O + GTP <=> H(+) + GDP(2-) + phosphate  (intracellular)

76. hypoxanthine:NAD+ oxidoreductase, EC 1.1.1.204, 1.17.1.4
   H2O + hypoxanthine + NAD(+) <=> H(+) + NADH(2-) + 9H-xanthine  (intracellular)
   Genes: Marme_2873 or Marme_2874 or MetaCyc_GCPW_2949_MONOMER

77. xanthine:NAD+ oxidoreductase, EC 1.1.1.204, 1.17.1.4
   H(+) + NADH(2-) + 7,9-dihydro-1H-purine-2,6,8(3H)-trione <=> 9H-xanthine + H2O + NAD(+)  (intracellular)
   Genes: Marme_2873 or Marme_2874

78. urate,NADH:oxygen oxidoreductase (5-hydroxyisourate forming), EC 1.14.13.113
   H(+) + NADH(2-) + dioxygen + 7,9-dihydro-1H-purine-2,6,8(3H)-trione <=> 5-hydroxyisouric acid + H2O + NAD(+)  (intracellular)
   Genes: Marme_3806

79. 5-hydroxyisourate amidohydrolase, EC 3.5.2.17
   H(+) + 5-hydroxy-2-oxo-4-ureido-2,5-dihydro-1H-imidazole-5-carboxylate <=> 5-hydroxyisouric acid + H2O  (intracellular)
   Genes: Marme_3805 or MetaCyc_GCPW_3904_MONOMER

80. Urate:oxygen oxidoreductase, EC 1.7.3.3
   H2O + dioxygen + 7,9-dihydro-1H-purine-2,6,8(3H)-trione <=> 5-hydroxyisouric acid + hydrogen peroxide  (intracellular)
   Genes: Marme_3806

81. Hypoxanthine:oxygen oxidoreductase, EC 1.17.1.4, 1.17.3.2, 1.2.3.11
   H2O + hypoxanthine + dioxygen <=> 9H-xanthine + hydrogen peroxide  (intracellular)
   Genes: Marme_2873 or Marme_2874

82. Xanthine:oxygen oxidoreductase, EC 1.17.3.2
   hydrogen peroxide + 7,9-dihydro-1H-purine-2,6,8(3H)-trione <=> 9H-xanthine + H2O + dioxygen  (intracellular)
   Genes: Marme_2873 or Marme_2874

83. Xanthosine:orthophosphate ribosyltransferase, EC 2.4.2.-, 2.4.2.1
   9H-xanthine + alpha-D-ribose 1-phosphate(2-) <=> xanthosine + phosphate  (intracellular)

84. Xanthosine 5'-phosphate phosphohydrolase, EC 3.1.3.5
   H2O + 5'-xanthylate(2-) <=> xanthosine + phosphate  (intracellular)
   Genes: Marme_1180 or Marme_2810 or Marme_4050 or MetaCyc_GCPW_3947_MONOMER

85. inosine:phosphate alpha-D-ribosyltransferase, EC 2.4.2.1, 2.4.2.15, 2.4.2.44
   hypoxanthine + alpha-D-ribose 1-phosphate(2-) <=> inosine + phosphate  (intracellular)

86. ATP:D-ribose-5-phosphate diphosphotransferase, EC 2.7.6.1
   H(+) + AMP + 5-phosphoribosyl diphosphate <=> ATP + D-ribose 5-phosphate  (intracellular)
   Genes: Marme_0447 or Marme_2457 or Marme_2968 or MetaCyc_GCPW_2516_MONOMER or MetaCyc_GCPW_454_MONOMER or MetaCyc_GCPW_3046_MONOMER

87. D-Ribose 1,5-phosphomutase, EC 5.4.2.2, 5.4.2.7
   alpha-D-ribose 1-phosphate(2-) <=> D-ribose 5-phosphate  (intracellular)
   Genes: Marme_2045

88. ADP-ribose ribophosphohydrolase, EC 3.6.1.-, 3.6.1.13, 3.6.1.21, 3.6.1.53
   H2O + ADP-D-ribose <=> 2 H(+) + AMP + D-ribose 5-phosphate  (intracellular)
   Genes: Marme_3339 or MetaCyc_GCPW_3426_MONOMER

89. 1-(5-Phosphoribosyl)-5-amino-4-carboxyimidazole:L-aspartate ligase (ADP-forming), EC 6.3.2.6
   H(+) + (2S)-2-[5-amino-1-(5-O-phosphonato-beta-D-ribosyl)imidazole-4-carboxamido]succinate + ADP + phosphate <=> ATP + L-aspartate(1-) + 5-amino-1-(5-phosphonato-D-ribosyl)imidazole-4-carboxylate  (intracellular)
   Genes: Marme_1985 or MetaCyc_GCPW_2038_MONOMER

90. 5-carboxyamino-1-(5-phospho-D-ribosyl)imidazole carboxymutase, EC 5.4.99.18
   5-amino-1-(5-phosphonato-D-ribosyl)imidazole-4-carboxylate <=> 5-carboxylatoamino-1-(5-O-phosphonato-D-ribosyl)imidazole(3-)  (intracellular)
   Genes: Marme_0793 or MetaCyc_GCPW_817_MONOMER

91. ATP:ADP phosphatransferase, EC 2.4.2.12, 2.7.4.6, 3.6.4.10
   ATP + ADP <=> ATP + ADP  (intracellular)
   Genes: Marme_1222 or Marme_3418

92. ATP:AMP phosphotransferase, EC 2.7.4.3
   AMP + ATP <=> 2 ADP  (intracellular)
   Genes: Marme_1125 or MetaCyc_GCPW_1156_MONOMER

93. ATP:IDP phosphotransferase, EC 2.7.4.6
   H(+) + ATP + IDP <=> ITP(3-) + ADP  (intracellular)
   Genes: Marme_1222

94. guanosine 3'-diphosphate 5'-triphosphate 5'-phosphohydrolase, EC 3.6.1.11, 3.6.1.40
   2 H(+) + guanosine 3',5'-bis(diphosphate) + phosphate <=> H(+) + guanosine 3'-diphosphate 5'-triphosphate + H2O  (intracellular)
   Genes: Marme_3461 or MetaCyc_GCPW_3548_MONOMER

95. ATP:GTP 3'-diphosphotransferase, EC 2.7.6.5
   H(+) + AMP + guanosine 3'-diphosphate 5'-triphosphate <=> ATP + GTP  (intracellular)
   Genes: Marme_1122 or MetaCyc_GCPW_1153_MONOMER or MetaCyc_GCPW_4231_MONOMER

96. P1,P4-bis(5'-adenosyl)-tetraphosphate nucleotidebisphosphohydrolase, EC 3.6.1.41
   2 H(+) + 2 ADP <=> P(1),P(4)-bis(5'-adenosyl) tetraphosphate(4-) + H2O  (intracellular)
   Genes: Marme_1016 or MetaCyc_GCPW_1046_MONOMER

97. 2',3'-Cyclic GMP 3'-nucleotidohydrolase, EC 3.1.4.16
   H2O + 2',3'-cyclic GMP <=> H(+) + 3'-GMP  (intracellular)
   Genes: Marme_0458

98. 2',3'-Cyclic AMP 3'-nucleotidohydrolase, EC 3.1.4.16
   H2O + 2',3'-cyclic AMP <=> H(+) + 3'-AMP  (intracellular)
   Genes: Marme_0458

99. ATP phosphohydrolase, EC 3.6.3.6
   H2O + ATP <=> H(+) + ADP + phosphate  (intracellular)
   Genes: Marme_1123 or MetaCyc_GCPW_998_MONOMER or MetaCyc_GCPW_2434_MONOMER or MetaCyc_GCPW_2630_MONOMER or MetaCyc_GCPW_4134_MONOMER

100. ATP:dIDP phosphotransferase, EC 2.7.4.6
   dIDP + ATP <=> dITP + ADP  (intracellular)
   Genes: Marme_1222

101. ATP:adenosine 5'-phosphotransferase, EC 2.7.1.20, 2.7.1.74
   H(+) + AMP + ADP <=> adenosine + ATP  (intracellular)
   Genes: Marme_1180 or Marme_2810 or Marme_4050

102. Adenosine 5'-monophosphate phosphohydrolase, EC 3.1.3.1, 3.1.3.2, 3.1.3.31, 3.1.3.5, 3.1.3.6, 3.6.1.11, 3.6.1.5, 3.6.1.9
   adenosine + phosphate <=> AMP + H2O  (intracellular)
   Genes: Marme_1180 or Marme_2810 or Marme_4050 or MetaCyc_GCPW_3947_MONOMER

103. Adenosine:phosphate alpha-D-ribosyltransferase, EC 2.4.2.1, 2.4.2.28
   adenosine + phosphate <=> adenine + alpha-D-ribose 1-phosphate(2-)  (intracellular)

Genes: Marme_3418, Marme_1222, Marme_3167, MetaCyc_GCPW_3505_MONOMER, Marme_0447, Marme_2457, Marme_2968, MetaCyc_GCPW_2516_MONOMER, MetaCyc_GCPW_454_MONOMER, MetaCyc_GCPW_3046_MONOMER, Marme_2045, Marme_3110, Marme_3111, MetaCyc_GCPW_3192_MONOMER, Marme_0155, MetaCyc_GCPW_155_MONOMER, Marme_2079, MetaCyc_GCPW_2132_MONOMER, Marme_3094, MetaCyc_GCPW_3176_MONOMER, Marme_1504, Marme_3093, MetaCyc_GCPW_1536_MONOMER, Marme_1505, MetaCyc_GCPW_1537_MONOMER, MetaCyc_GCPW_3175_MONOMER, Marme_1335, MetaCyc_GCPW_1367_MONOMER, Marme_1985, MetaCyc_GCPW_2038_MONOMER, Marme_0983, Marme_0231, Marme_0232, Marme_0263, Marme_4127, Marme_0002, Marme_0202, Marme_1159, Marme_2291, Marme_2349, Marme_2836, Marme_3047, MetaCyc_GCPW_1253_MONOMER, MetaCyc_GCPW_3193_MONOMER, Marme_1125, MetaCyc_GCPW_1156_MONOMER, Marme_2542, MetaCyc_GCPW_2606_MONOMER, Marme_1180, Marme_2810, Marme_4050, MetaCyc_GCPW_3947_MONOMER, Marme_2168, MetaCyc_GCPW_2222_MONOMER, Marme_1749, MetaCyc_GCPW_1799_MONOMER, Marme_2772, MetaCyc_GCPW_2839_MONOMER, Marme_0323, MetaCyc_GCPW_330_MONOMER, Marme_0324, MetaCyc_GCPW_331_MONOMER, MetaCyc_GCPW_1940_MONOMER, MetaCyc_GCPW_2401_MONOMER, MetaCyc_GCPW_2507_MONOMER, MetaCyc_GCPW_3879_MONOMER, Marme_2580, Marme_3452, MetaCyc_GCPW_3539_MONOMER, Marme_4126, MetaCyc_GCPW_4229_MONOMER, Marme_2875, MetaCyc_GCPW_2950_MONOMER, Marme_0122, Marme_0123, Marme_0124, MetaCyc_GCPW_122_MONOMER, MetaCyc_GCPW_123_MONOMER, MetaCyc_GCPW_124_MONOMER, Marme_2635, Marme_3805, MetaCyc_GCPW_3904_MONOMER, Marme_3461, MetaCyc_GCPW_3548_MONOMER, Marme_1122, MetaCyc_GCPW_1153_MONOMER, MetaCyc_GCPW_4231_MONOMER, Marme_1016, MetaCyc_GCPW_1046_MONOMER, Marme_1964, Marme_1965, MetaCyc_GCPW_2015_MONOMER, MetaCyc_GCPW_2016_MONOMER, Marme_3340, Marme_0018, MetaCyc_GCPW_3427_MONOMER, Marme_2873, Marme_2874, MetaCyc_GCPW_2949_MONOMER, Marme_3593, MetaCyc_GCPW_3685_MONOMER, Marme_1123, Marme_4031, Marme_0458, Marme_2127, Marme_3082, MetaCyc_GCPW_2181_MONOMER, MetaCyc_GCPW_998_MONOMER, MetaCyc_GCPW_2434_MONOMER, MetaCyc_GCPW_2630_MONOMER, MetaCyc_GCPW_4134_MONOMER, Marme_3339, MetaCyc_GCPW_3426_MONOMER, Marme_0792, MetaCyc_GCPW_816_MONOMER, Marme_0793, MetaCyc_GCPW_817_MONOMER, Marme_3806, MetaCyc_GCPW_3903_MONOMER, MetaCyc_GCPW_903_MONOMER, MetaCyc_GCPW_3509_MONOMER